One subsystem of Model Exported from COBRA Toolbox (emilpaulitz/PCM), a genome-scale metabolic model of an organism or community that the file does not name: 8 reactions and 1 gene.

1. 4-(2-carboxyphenyl)-4-oxobutanoyl-CoA dehydratase (cyclizing)
   2-Succinylbenzoyl-CoA => H2O, water + 1,4-Dihydroxy-2-naphthoyl-CoA  (chloroplast)
   Note: Evidence and GPR from Uniprot or BRENDA

2. 1,4-dihydroxy-2-naphthoyl-CoA hydrolase
   H2O, water + 1,4-Dihydroxy-2-naphthoyl-CoA => 4 H+, proton + 1,4-Dihydroxy-2-naphthoate + CoA  (chloroplast)

3. chorismate hydroxymutase
   2 H+, proton + Chorismate => Isochorismate  (chloroplast)
   Genes: ATAre_2_1G66530

4. chorismate hydroxymutase (reversible)
   Isochorismate => 2 H+, proton + Chorismate  (chloroplast)
   Genes: ATAre_2_1G66530

5. 1,4-dihydroxy-2-naphthoyl-CoA hydrolase (reversible)
   4 H+, proton + 1,4-Dihydroxy-2-naphthoate + CoA => H2O, water + 1,4-Dihydroxy-2-naphthoyl-CoA  (chloroplast)

6. 2-succinyl-5-enolpyruvyl-6-hydroxy-3-cyclohexene-1-carboxylate synthase
   alpha-Ketoglutarate, 2-Oxoglutarate + 2 H+, proton + Isochorismate => 2-Succinyl-5-enolpyruvyl-6-hydroxy-3-cyclohexene-1-carboxylate + CO2, carbon dioxide  (chloroplast)
   Note: Imported from aragem model, gpr from Uniprot

7. 2-succinyl-6-hydroxy-2,4-cyclohexadiene-1-carboxylate synthase
   2-Succinyl-5-enolpyruvyl-6-hydroxy-3-cyclohexene-1-carboxylate => Pyruvate + H+, proton + (1R,6R)-6-Hydroxy-2-succinylcyclohexa-2,4-diene-1-carboxylate  (chloroplast)
   Note: Imported from aragem model, gpr from Uniprot

8. (1R,6R)-6-hydroxy-2-succinylcyclohexa-2,4-diene-1-carboxylate hydrolyase (2-succinylbenzoate-forming)
   (1R,6R)-6-Hydroxy-2-succinylcyclohexa-2,4-diene-1-carboxylate => H2O, water + 2-Succinylbenzoate  (chloroplast)
   Note: Imported from aragem model, gpr from Uniprot

Subsystem: MetaCyc:1,4-dihydroxy-2-naphthoate biosynthesis II (plants)